One subsystem of AGORA2 Acinetobacter baumannii AB 2008 15 52, a genome-scale metabolic model of Acinetobacter baumannii AB 2008 15 52, version 2.01: 11 reactions and 8 genes.

1. acyl-carrier protein synthase, EC 2.7.8.7
   apoprotein + Coenzyme A => acyl carrier protein + proton + adenosine 3,5-bismonophosphate(4-)  (cytosol)

2. 3-methyl-2-oxobutanoate hydroxymethyltransferase, EC 2.1.2.11
   3-methyl-2-oxobutanoate + Water + 5,10-Methylenetetrahydrofolate => 2-Dehydropantoate + 5,6,7,8-Tetrahydrofolate  (cytosol)
   Genes: 1221257.3.655.peg

3. 2 dehydropantoate 2 reductase, EC 1.1.1.169
   2-Dehydropantoate + proton + Nicotinamide adenine dinucleotide phosphate - reduced <=> Nicotinamide adenine dinucleotide phosphate + (R)-Pantoate  (cytosol)
   Genes: B753_RS0111450

4. pantothenate synthase, EC 6.3.2.1
   beta-alanine + ATP + (R)-Pantoate => AMP + proton + (R)-Pantothenate + Diphosphate  (cytosol)
   Genes: 1221257.3.654.peg

5. Pantothenate Kinase, EC 2.7.1.33
   ATP + (R)-Pantothenate => D-4-Phosphopantothenate + ADP + proton  (cytosol)
   Genes: 1221257.3.1737_9.peg

6. Phosphopantothenate-Cysteine Ligase, EC 6.3.2.-, 6.3.2.5
   D-4-Phosphopantothenate + ATP + L-cysteine => N-((R)-4-Phosphopantothenoyl)-L-cysteine + AMP + proton + Diphosphate  (cytosol)
   Genes: B753_RS0115620

7. Phosphopantothenoylcysteine Decarboxylase, EC 4.1.1.36
   N-((R)-4-Phosphopantothenoyl)-L-cysteine + proton => Carbon dioxide + Pantetheine 4-phosphate  (cytosol)
   Genes: 1221257.3.3023.peg

8. Phosphopantetheine Adenylyltransferase (Ec 2.7.7.3)
   ATP + proton + Pantetheine 4-phosphate => Dephospho-CoA + Diphosphate  (cytosol)
   Genes: 1221257.3.1690_15.peg

9. Dephospho Coenzyme A Kinase, EC 2.7.1.24
   ATP + Dephospho-CoA => ADP + Coenzyme A + proton  (cytosol)
   Genes: 1221257.3.2414_12.peg

10. ATP:Pantothenate 4-Phosphotransferase, EC 2.7.1.33
   ATP + pantetheine <=> ADP + proton + Pantetheine 4-phosphate  (cytosol)
   Genes: 1221257.3.1737_9.peg

11. (R)-4-Phosphopantothenate:L-Cysteine Ligase Ec:6.3.2.5
   D-4-Phosphopantothenate + CTP + L-cysteine => N-((R)-4-Phosphopantothenoyl)-L-cysteine + CMP + proton + Diphosphate  (cytosol)
   Genes: 1221257.3.3023.peg

Genes: 1221257.3.2414_12.peg, B753_RS0111450, 1221257.3.655.peg, 1221257.3.654.peg, 1221257.3.1737_9.peg, 1221257.3.3023.peg, B753_RS0115620, 1221257.3.1690_15.peg

Subsystem: CoA synthesis